Pathway: Metabolic pathways - Ahniella affigens (part 7 of 8)
KEGG pathway xba01100
Organism: Ahniella affigens (Prokaryotes > Bacteria > other Gammaproteobacteria > Ahniella)
Projected from a reference pathway through KEGG orthologs, so not all of it need apply to this organism.

Further reactions
  2-Oxobutanoate <=> 2-(alpha-Hydroxypropyl)thiamine diphosphate. 2-Oxobutanoate + Thiamin diphosphate <=> 2-(alpha-Hydroxypropyl)thiamine diphosphate + CO2 (R10996, EC 1.2.4.4). Catalysed by 2-oxoisovalerate dehydrogenase E1 component subunit alpha: pdhA; 2-oxoisovalerate dehydrogenase E1 component subunit beta: C7S18_07110; 2-oxoisovalerate dehydrogenase E1 component: C7S18_09830.
  2-(alpha-Hydroxypropyl)thiamine diphosphate <=> Enzyme N6-(S-propyldihydrolipoyl)lysine. 2-(alpha-Hydroxypropyl)thiamine diphosphate + Enzyme N6-(lipoyl)lysine <=> Enzyme N6-(S-propyldihydrolipoyl)lysine + Thiamin diphosphate (R10997, EC 1.2.4.4). Catalysed by 2-oxoisovalerate dehydrogenase E1 component subunit alpha: pdhA; 2-oxoisovalerate dehydrogenase E1 component subunit beta: C7S18_07110; 2-oxoisovalerate dehydrogenase E1 component: C7S18_09830.
  (S)-3-Methyl-2-oxopentanoic acid <=> L-Isoleucine. L-Isoleucine + NAD+ + H2O <=> (S)-3-Methyl-2-oxopentanoic acid + Ammonia + NADH + H+ (R02196, EC 1.4.1.9). Catalysed by leucine dehydrogenase: C7S18_11735.
  (S)-3-Methyl-2-oxopentanoic acid <=> [Dihydrolipoyllysine-residue (2-methylpropanoyl)transferase] S-(2-methylbutanoyl)dihydrolipoyllysine. (S)-3-Methyl-2-oxopentanoic acid + Enzyme N6-(lipoyl)lysine <=> [Dihydrolipoyllysine-residue (2-methylpropanoyl)transferase] S-(2-methylbutanoyl)dihydrolipoyllysine + CO2 (R04225, EC 1.2.4.4). Catalysed by 2-oxoisovalerate dehydrogenase E1 component subunit alpha: pdhA; 2-oxoisovalerate dehydrogenase E1 component subunit beta: C7S18_07110; 2-oxoisovalerate dehydrogenase E1 component: C7S18_09830.
  (S)-2-Methylbutanoyl-CoA <=> [Dihydrolipoyllysine-residue (2-methylpropanoyl)transferase] S-(2-methylbutanoyl)dihydrolipoyllysine. (S)-2-Methylbutanoyl-CoA + Enzyme N6-(dihydrolipoyl)lysine <=> CoA + [Dihydrolipoyllysine-residue (2-methylpropanoyl)transferase] S-(2-methylbutanoyl)dihydrolipoyllysine (R03174, EC 2.3.1.168). Catalysed by 2-oxoisovalerate dehydrogenase E2 component (dihydrolipoyl transacylase): C7S18_07115.
  D-Fructose <=> D-Fructose 6-phosphate. ATP + D-Fructose <=> ADP + D-Fructose 6-phosphate (R00760, EC 2.7.1.4). Catalysed by fructokinase: C7S18_00855.
  D-Fructose 1-phosphate <=> Glycerone phosphate. D-Fructose 1-phosphate <=> Glycerone phosphate + D-Glyceraldehyde (R02568, EC 4.1.2.13). Catalysed by fructose-bisphosphate aldolase, class I: C7S18_14545.
  D-Mannose <=> D-Mannose 6-phosphate. Protein N(pi)-phospho-L-histidine + D-Mannose <=> Protein histidine + D-Mannose 6-phosphate (R02630, EC 2.7.1.191). Catalysed by mannose PTS system EIIA component: C7S18_01595.
  beta-D-Glucose <=> beta-D-Glucose 6-phosphate. ATP + beta-D-Glucose <=> ADP + beta-D-Glucose 6-phosphate (R01600, EC 2.7.1.2). Catalysed by glucokinase: glk.
  CTP <=> CMP. CTP + H2O <=> CMP + Diphosphate (R00515, EC 3.6.1.9, 3.6.1.-). Catalysed by nucleoside triphosphate diphosphatase: C7S18_04320; nucleoside triphosphate pyrophosphatase: C7S18_07620.
  CMP <=> Cytosine. CMP + H2O <=> Cytosine + D-Ribose 5-phosphate (R00510, EC 3.2.2.10). Catalysed by pyrimidine/purine-5'-nucleotide nucleosidase: C7S18_02710.
  CMP <=> Cytidine. CMP + H2O <=> Cytidine + Orthophosphate (R00511, EC 3.1.3.5). Catalysed by 5'-nucleotidase: C7S18_05225; 5'/3'-nucleotidase: C7S18_06890.
  Cytidine <=> Uridine. Cytidine + H2O <=> Uridine + Ammonia (R01878, EC 3.5.4.5). Catalysed by cytidine deaminase: cdd (C7S18_05210).
  Uracil <=> Cytosine. Cytosine + H2O <=> Uracil + Ammonia (R00974, EC 3.5.4.1). Catalysed by cytosine/creatinine deaminase: C7S18_03315.
  CDP <=> CMP. ATP + CMP <=> ADP + CDP (R00512, EC 2.7.4.25). Catalysed by CMP/dCMP kinase: C7S18_05115.
  dCTP <=> dUTP. dCTP + H2O <=> dUTP + Ammonia (R02325, EC 3.5.4.13). Catalysed by dCTP deaminase: C7S18_02355.
  dUDP <=> dUMP. ATP + dUMP <=> ADP + dUDP (R02098, EC 2.7.4.9). Catalysed by dTMP kinase: C7S18_15915, tmk.
  L-Serine <=> D-Serine (R00589, EC 5.1.1.10). Catalysed by amino-acid racemase: C7S18_00740.
  L-Serine <=> Dehydroalanine. L-Serine <=> Dehydroalanine + H2O (R00590, EC 4.3.1.17). Catalysed by L-serine dehydratase: C7S18_01880.
  L-Serine <=> L-Cysteine. L-Serine + Hydrogen sulfide <=> L-Cysteine + H2O (R00891, EC 4.2.1.22). Catalysed by cystathionine beta-synthase: C7S18_12965.
  L-Serine <=> 5,10-Methylenetetrahydromethanopterin. L-Serine + 5,6,7,8-Tetrahydromethanopterin <=> 5,10-Methylenetetrahydromethanopterin + Glycine + H2O (R09099, EC 2.1.2.1). Catalysed by glycine hydroxymethyltransferase: glyA.
  N-Acetyl-D-glucosamine <=> N-Acetyl-alpha-D-glucosamine 1-phosphate. N-Acetyl-D-glucosamine + ATP <=> N-Acetyl-alpha-D-glucosamine 1-phosphate + ADP (R08968, EC 2.7.1.162, 2.7.1.-). Catalysed by N-acetylmuramate 1-kinase: C7S18_22650.
  Chitobiose <=> N-Acetyl-D-glucosamine. Chitobiose + H2O <=> 2 N-Acetyl-D-glucosamine (R00022, EC 3.2.1.52). Catalysed by beta-N-acetylhexosaminidase: C7S18_15965; hexosaminidase: C7S18_16335.
  Uroporphyrinogen I <=> Coproporphyrinogen I. Uroporphyrinogen I <=> Coproporphyrinogen I + 4 CO2 (R04972, EC 4.1.1.37). Catalysed by uroporphyrinogen decarboxylase: C7S18_18615.
  Heme <=> Heme O. Heme + H2O + trans,trans-Farnesyl diphosphate <=> Heme O + Diphosphate (R07411, EC 2.5.1.141). Catalysed by heme o synthase: C7S18_17525.
  Heme O <=> Heme A. Heme O + H2O + 2 Acceptor <=> Heme A + 2 Reduced acceptor (R07412, EC 1.17.99.9). Catalysed by heme a synthase: C7S18_15150.
  L-Proline <=> Hydroxyproline. L-Proline + 2-Oxoglutarate + Oxygen <=> Hydroxyproline + Succinate + CO2 (R01252, EC 1.14.11.2). Catalysed by prolyl 4-hydroxylase: C7S18_20015.
  Hydroxyproline <=> L-1-Pyrroline-3-hydroxy-5-carboxylate. Hydroxyproline + NAD+ <=> L-1-Pyrroline-3-hydroxy-5-carboxylate + NADH + H+ (R03291, EC 1.5.1.2). Catalysed by pyrroline-5-carboxylate reductase: C7S18_03850.
  Hydroxyproline <=> L-1-Pyrroline-3-hydroxy-5-carboxylate. Hydroxyproline + NADP+ <=> L-1-Pyrroline-3-hydroxy-5-carboxylate + NADPH + H+ (R03293, EC 1.5.1.2). Catalysed by pyrroline-5-carboxylate reductase: C7S18_03850.
  alpha-D-Ribose 1-phosphate <=> D-Ribose 5-phosphate (R01057, EC 5.4.2.2, 5.4.2.7). Catalysed by phosphopentomutase: C7S18_17995; phosphomannomutase / phosphoglucomutase: C7S18_20435.
  UMP <=> UTP. UTP + H2O <=> UMP + Diphosphate (R00662, EC 3.6.1.9, 3.6.1.-). Catalysed by nucleoside triphosphate diphosphatase: C7S18_04320; nucleoside triphosphate pyrophosphatase: C7S18_07620.
  UMP <=> Uridine. UMP + H2O <=> Uridine + Orthophosphate (R00963, EC 3.1.3.5). Catalysed by 5'-nucleotidase: C7S18_05225; 5'/3'-nucleotidase: C7S18_06890.
  UMP <=> Uracil. UMP + Diphosphate <=> Uracil + 5-Phospho-alpha-D-ribose 1-diphosphate (R00966, EC 2.4.2.9). Catalysed by pyrimidine operon attenuation protein / uracil phosphoribosyltransferase: C7S18_21950.
  UMP <=> Uracil. UMP + H2O <=> Uracil + D-Ribose 5-phosphate (R12955, EC 3.2.2.10). Catalysed by pyrimidine/purine-5'-nucleotide nucleosidase: C7S18_02710.
  Riboflavin <=> FMN. FMN + H2O <=> Riboflavin + Orthophosphate (R00548, EC 3.1.3.102). Catalysed by FMN hydrolase / 5-amino-6-(5-phospho-D-ribitylamino)uracil phosphatase: C7S18_20890.
  Thiamin diphosphate <=> Thiamin monophosphate. Thiamin diphosphate + H2O <=> Thiamin monophosphate + Orthophosphate (R00615, EC 3.6.1.-). Catalysed by ribosome biogenesis GTPase / thiamine phosphate phosphatase: rsgA.
  Thiamin diphosphate <=> Thiamin triphosphate. Thiamin diphosphate + ADP <=> Thiamin triphosphate + AMP (R11319, EC 2.7.4.3). Catalysed by adenylate kinase: C7S18_00405.
  Inositol 1-phosphate <=> myo-Inositol. Inositol 1-phosphate + H2O <=> myo-Inositol + Orthophosphate (R01185, EC 3.1.3.25). Catalysed by myo-inositol-1(or 4)-monophosphatase: C7S18_15495.
  Triacylated phosphatidyl-myo-inositol monomannoside <=> Triacylated phosphatidyl-myo-inositol dimannoside. GDP-D-mannose + Triacylated phosphatidyl-myo-inositol monomannoside <=> GDP + Triacylated phosphatidyl-myo-inositol dimannoside (R12041, EC 2.4.1.346). Catalysed by phosphatidyl-myo-inositol dimannoside synthase: C7S18_23100.
  Phosphatidyl-myo-inositol monomannoside <=> Phosphatidyl-myo-inositol dimannoside. GDP-D-mannose + Phosphatidyl-myo-inositol monomannoside <=> GDP + Phosphatidyl-myo-inositol dimannoside (R12040, EC 2.4.1.346). Catalysed by phosphatidyl-myo-inositol dimannoside synthase: C7S18_23100.
  Menaquinone <=> Menaquinol. Menaquinone + H+ + NADH <=> Menaquinol + NAD+ (R02964, EC 1.6.5.2). Catalysed by NAD(P)H dehydrogenase (quinone): C7S18_16660.
  2-Polyprenyl-6-methoxyphenol <=> 2-Polyprenyl-6-methoxy-1,4-benzoquinone. 2-Polyprenyl-6-methoxyphenol + Oxygen <=> 2-Polyprenyl-6-methoxy-1,4-benzoquinone + H2O (R08773, EC 1.14.13.-). Catalysed by 2-octaprenyl-6-methoxyphenol hydroxylase: C7S18_12815.
  2-Polyprenyl-6-methoxy-1,4-benzoquinone <=> 2-Polyprenyl-3-methyl-6-methoxy-1,4-benzoquinone. 2-Polyprenyl-6-methoxy-1,4-benzoquinone + S-Adenosyl-L-methionine <=> 2-Polyprenyl-3-methyl-6-methoxy-1,4-benzoquinone + S-Adenosyl-L-homocysteine (R08774). Catalysed by demethylmenaquinone methyltransferase / 2-methoxy-6-polyprenyl-1,4-benzoquinol methylase: C7S18_11975.
  2-Polyprenyl-3-methyl-6-methoxy-1,4-benzoquinone <=> 2-Polyprenyl-3-methyl-5-hydroxy-6-methoxy-1,4-benzoquinone. 2-Polyprenyl-3-methyl-6-methoxy-1,4-benzoquinone + Reduced acceptor + Oxygen <=> 2-Polyprenyl-3-methyl-5-hydroxy-6-methoxy-1,4-benzoquinone + Acceptor + H2O (R08775, EC 1.14.13.-). Catalysed by 3-demethoxyubiquinol 3-hydroxylase: C7S18_18520.
  Links Ubiquinol and Ubiquinone. 2 Ubiquinol + Oxygen + 4 H+ <=> 2 Ubiquinone + 2 H2O + 4 H+ (R11325, EC 7.1.1.7). Catalysed by cytochrome bd ubiquinol oxidase subunit I: C7S18_06720; cytochrome bd ubiquinol oxidase subunit II: C7S18_06715.
  meso-2,6-Diaminoheptanedioate <=> UDP-N-acetylmuramoyl-L-alanyl-gamma-D-glutamyl-meso-2,6-diaminopimelate. ATP + UDP-N-acetylmuramoyl-L-alanyl-D-glutamate + meso-2,6-Diaminoheptanedioate <=> ADP + Orthophosphate + UDP-N-acetylmuramoyl-L-alanyl-gamma-D-glutamyl-meso-2,6-diaminopimelate (R02788, EC 6.3.2.13). Catalysed by UDP-N-acetylmuramoyl-L-alanyl-D-glutamate--2,6-diaminopimelate ligase: C7S18_01285.
  UDP-N-acetylmuramoyl-L-alanyl-gamma-D-glutamyl-meso-2,6-diaminopimelate <=> UDP-N-acetylmuramoyl-L-alanyl-D-glutamyl-6-carboxy-L-lysyl-D-alanyl-D-alanine. ATP + UDP-N-acetylmuramoyl-L-alanyl-gamma-D-glutamyl-meso-2,6-diaminopimelate + D-Alanyl-D-alanine <=> ADP + Orthophosphate + UDP-N-acetylmuramoyl-L-alanyl-D-glutamyl-6-carboxy-L-lysyl-D-alanyl-D-alanine (R04617, EC 6.3.2.10). Catalysed by UDP-N-acetylmuramoyl-tripeptide--D-alanyl-D-alanine ligase: C7S18_01290.
  UDP-N-acetylmuramoyl-L-alanyl-D-glutamyl-6-carboxy-L-lysyl-D-alanyl-D-alanine <=> Undecaprenyl-diphospho-N-acetylmuramoyl-L-alanyl-D-glutamyl-meso-2,6-diaminopimeloyl-D-alanyl-D-alanine. UDP-N-acetylmuramoyl-L-alanyl-D-glutamyl-6-carboxy-L-lysyl-D-alanyl-D-alanine + di-trans,poly-cis-Undecaprenyl phosphate <=> UMP + Undecaprenyl-diphospho-N-acetylmuramoyl-L-alanyl-D-glutamyl-meso-2,6-diaminopimeloyl-D-alanyl-D-alanine (R05630, EC 2.7.8.13). Catalysed by phospho-N-acetylmuramoyl-pentapeptide-transferase: C7S18_01295.
  Undecaprenyl-diphospho-N-acetylmuramoyl-L-alanyl-D-glutamyl-meso-2,6-diaminopimeloyl-D-alanyl-D-alanine <=> Undecaprenyl-diphospho-N-acetylmuramoyl-(N-acetylglucosamine)-L-alanyl-D-glutamyl-meso-2,6-diaminopimeloyl-D-alanyl-D-alanine. Undecaprenyl-diphospho-N-acetylmuramoyl-L-alanyl-D-glutamyl-meso-2,6-diaminopimeloyl-D-alanyl-D-alanine + UDP-N-acetyl-alpha-D-glucosamine <=> Undecaprenyl-diphospho-N-acetylmuramoyl-(N-acetylglucosamine)-L-alanyl-D-glutamyl-meso-2,6-diaminopimeloyl-D-alanyl-D-alanine + UDP (R05032, EC 2.4.1.227). Catalysed by UDP-N-acetylglucosamine--N-acetylmuramyl-(pentapeptide) pyrophosphoryl-undecaprenol N-acetylglucosamine transferase: murG (C7S18_01305).
  UDP-glucose <=> D-Glucose 1-phosphate. UDP-glucose + H2O <=> UMP + D-Glucose 1-phosphate (R00287, EC 3.6.1.9). Catalysed by nucleoside triphosphate diphosphatase: C7S18_04320.
  Sucrose <=> D-Glucose + D-Fructose. Sucrose + H2O <=> D-Fructose + D-Glucose (R00801, EC 3.2.1.20). Catalysed by alpha-glucosidase: C7S18_13185, C7S18_14140.
  Cellobiose <=> D-Glucose. Cellobiose + H2O <=> 2 D-Glucose (R00306, EC 3.2.1.21). Catalysed by beta-glucosidase: C7S18_17405.
  Cellodextrin <=> Cellobiose. Cellodextrin + (n-2) H2O <=> (n-2) D-Glucose + Cellobiose (R02887, EC 3.2.1.21). Catalysed by beta-glucosidase: C7S18_17405.
  beta-D-Glucoside <=> D-Glucose. beta-D-Glucoside + H2O <=> D-Glucose + ROH (R03527, EC 3.2.1.21). Catalysed by beta-glucosidase: C7S18_17405.
  O-Succinyl-L-homoserine <=> 2-Oxobutanoate. O-Succinyl-L-homoserine + H2O <=> 2-Oxobutanoate + Succinate + Ammonia (R00999, EC 2.5.1.48). Catalysed by cystathionine gamma-synthase: C7S18_18790, metB.
  O-Succinyl-L-homoserine <=> L-Homocysteine. O-Succinyl-L-homoserine + Hydrogen sulfide <=> L-Homocysteine + Succinate (R01288, EC 2.5.1.48). Catalysed by cystathionine gamma-synthase: C7S18_18790, metB.
  3-Indoleacetonitrile <=> Indole-3-acetate. 3-Indoleacetonitrile + 2 H2O <=> Indole-3-acetate + Ammonia (R03093, EC 3.5.5.1). Catalysed by nitrilase: C7S18_16430.
  L-Formylkynurenine <=> Formylanthranilate. L-Formylkynurenine + H2O <=> Formylanthranilate + L-Alanine (R03936, EC 3.7.1.3). Catalysed by kynureninase: kynU.
  Anthranilate <=> L-Kynurenine. L-Kynurenine + H2O <=> Anthranilate + L-Alanine (R00987, EC 3.7.1.3). Catalysed by kynureninase: kynU.
  3-Hydroxyanthranilate <=> Cinnavalininate. 2 3-Hydroxyanthranilate + 4 Oxygen <=> Cinnavalininate + 2 Superoxide + 2 Hydrogen peroxide + 2 H+ (R02670, EC 1.11.1.21). Catalysed by catalase-peroxidase: katG.
  Nicotinate D-ribonucleotide <=> Deamino-NAD+. Deamino-NAD+ + H2O <=> AMP + Nicotinate D-ribonucleotide (R03004, EC 3.6.1.22, 3.6.1.9). Catalysed by NAD+ diphosphatase: C7S18_21675; nucleoside triphosphate diphosphatase: C7S18_04320.
  Nicotinate D-ribonucleotide <=> Nicotinate D-ribonucleoside. Nicotinate D-ribonucleotide + H2O <=> Nicotinate D-ribonucleoside + Orthophosphate (R03346, EC 3.1.3.5). Catalysed by 5'-nucleotidase: C7S18_05225; 5'/3'-nucleotidase: C7S18_06890.
  Nicotinate D-ribonucleoside <=> Nicotinate. Nicotinate D-ribonucleoside + Orthophosphate <=> Nicotinate + alpha-D-Ribose 1-phosphate + H+ (R02295, EC 2.4.2.1). Catalysed by purine-nucleoside phosphorylase: deoD.
  NAD+ <=> NADP+. ATP + NAD+ <=> ADP + NADP+ (R00104, EC 2.7.1.23). Catalysed by NAD+ kinase: C7S18_05215.
  NAD+ <=> Nicotinamide. NAD+ + Histone N6-acetyl-L-lysine + H2O <=> Nicotinamide + Histone-L-lysine + O-Acetyl-ADP-ribose + H+ (R10633, EC 2.3.1.286). Catalysed by NAD-dependent protein deacetylase/lipoamidase: C7S18_06670.
  NAD+ <=> Nicotinamide. NAD+ + Protein N6-acetyl-L-lysine + H2O <=> Nicotinamide + Protein lysine + O-Acetyl-ADP-ribose + H+ (R10634, EC 2.3.1.286). Catalysed by NAD-dependent protein deacetylase/lipoamidase: C7S18_06670.
  NAD+ <=> NADP+. NADPH + NAD+ + H+ <=> NADP+ + NADH + H+ (R13176, EC 7.1.1.1). Catalysed by proton-translocating NAD(P)+ transhydrogenase subunit alpha: C7S18_04150, C7S18_04155; proton-translocating NAD(P)+ transhydrogenase subunit beta: C7S18_04145.
  dGDP <=> dGTP. dGTP + Pyruvate <=> dGDP + Phosphoenolpyruvate (R01858, EC 2.7.1.40). Catalysed by pyruvate kinase: pyk.
  dGDP <=> dGMP. ATP + dGMP <=> ADP + dGDP (R02090, EC 2.7.4.8). Catalysed by guanylate kinase: C7S18_21225.
  dCDP <=> dCMP. ATP + dCMP <=> ADP + dCDP (R01665, EC 2.7.4.25). Catalysed by CMP/dCMP kinase: C7S18_05115.
  4-Methyl-2-oxopentanoate <=> L-Leucine. L-Leucine + H2O + NAD+ <=> 4-Methyl-2-oxopentanoate + Ammonia + NADH + H+ (R01088, EC 1.4.1.9). Catalysed by leucine dehydrogenase: C7S18_11735.
  Links Enzyme N6-(lipoyl)lysine + 4-Methyl-2-oxopentanoate and [Dihydrolipoyllysine-residue (2-methylpropanoyl)transferase] S-(3-methylbutanoyl)dihydrolipoyllysine. 4-Methyl-2-oxopentanoate + Enzyme N6-(lipoyl)lysine <=> [Dihydrolipoyllysine-residue (2-methylpropanoyl)transferase] S-(3-methylbutanoyl)dihydrolipoyllysine + CO2 (R01702, EC 1.2.4.4). Catalysed by 2-oxoisovalerate dehydrogenase E1 component subunit alpha: pdhA; 2-oxoisovalerate dehydrogenase E1 component subunit beta: C7S18_07110; 2-oxoisovalerate dehydrogenase E1 component: C7S18_09830.
  L-Alanine <=> Pyruvate. L-Alanine + NAD+ + H2O <=> Pyruvate + Ammonia + NADH + H+ (R00396, EC 1.4.1.1). Catalysed by alanine dehydrogenase: ald (C7S18_09060).
  L-Alanine <=> D-Alanine (R00401, EC 5.1.1.1). Catalysed by alanine racemase: alr (C7S18_02415).
  L-Arginine <=> D-Arginine (R00567, EC 5.1.1.10). Catalysed by amino-acid racemase: C7S18_00740.
  4-Guanidinobutanal <=> 4-Guanidinobutanoate. 4-Guanidinobutanal + NAD+ + H2O <=> 4-Guanidinobutanoate + NADH + H+ (R03177, EC 1.2.1.54). Catalysed by 4-guanidinobutyraldehyde dehydrogenase / NAD-dependent aldehyde dehydrogenase: C7S18_09045.
  Indole <=> L-Tryptophan. L-Serine + Indole <=> L-Tryptophan + H2O (R00674, EC 4.2.1.20). Catalysed by tryptophan synthase alpha chain: C7S18_06825; tryptophan synthase beta chain: trpB.
  Pyridoxal phosphate <=> Pyridoxamine phosphate. Pyridoxamine phosphate + H2O + Oxygen <=> Pyridoxal phosphate + Ammonia + Hydrogen peroxide (R00277, EC 1.4.3.5). Catalysed by pyridoxamine 5'-phosphate oxidase: pdxH.
  2-Dehydro-3-deoxy-D-gluconate <=> (4S)-4,6-Dihydroxy-2,5-dioxohexanoate. 2-Dehydro-3-deoxy-D-gluconate + NAD+ <=> (4S)-4,6-Dihydroxy-2,5-dioxohexanoate + NADH + H+ (R01542, EC 1.1.1.127). Catalysed by 2-dehydro-3-deoxy-D-gluconate 5-dehydrogenase: kduD (C7S18_14205).
  O-Phospho-L-serine <=> L-Cysteine. O-Phospho-L-serine + Hydrogen sulfide <=> L-Cysteine + Orthophosphate (R07274, EC 2.5.1.47). Catalysed by cysteine synthase: C7S18_02520, cysK.
  Thymine <=> Thymidine. Thymidine + Orthophosphate <=> Thymine + 2-Deoxy-D-ribose 1-phosphate (R01570, EC 2.4.2.4). Catalysed by thymidine phosphorylase: C7S18_17990.
  Thymidine <=> dTMP. ATP + Thymidine <=> ADP + dTMP (R01567, EC 2.7.1.21). Catalysed by thymidine kinase: C7S18_22165.
  dTTP <=> dTMP. dTTP + H2O <=> dTMP + Diphosphate (R11323, EC 3.6.1.9, 3.6.1.-). Catalysed by nucleoside triphosphate diphosphatase: C7S18_04320; nucleoside triphosphate pyrophosphatase: C7S18_07620.
  dTMP <=> Thymine. dTMP + H2O <=> Thymine + 2-Deoxy-D-ribose 1-phosphate (R12956, EC 3.2.2.10). Catalysed by pyrimidine/purine-5'-nucleotide nucleosidase: C7S18_02710.
  Thymidine <=> dTMP. dTMP + H2O <=> Thymidine + Orthophosphate (R01569, EC 3.1.3.5). Catalysed by 5'-nucleotidase: C7S18_05225; 5'/3'-nucleotidase: C7S18_06890.
  7,8-Diaminononanoate <=> 8-Amino-7-(carboxyamino)nonanoate. 7,8-Diaminononanoate + CO2 <=> 8-Amino-7-(carboxyamino)nonanoate (R12933, EC 6.3.3.3). Catalysed by dethiobiotin synthetase: bioD.
  3-Hydroxypimeloyl-CoA <=> 3-Oxopimeloyl-CoA. 3-Hydroxypimeloyl-CoA + NAD+ <=> 3-Oxopimeloyl-CoA + NADH + H+ (R05305, EC 1.1.1.35). Catalysed by 3-hydroxyacyl-CoA dehydrogenase / enoyl-CoA hydratase / 3-hydroxybutyryl-CoA epimerase: C7S18_11655; 3-hydroxyacyl-CoA dehydrogenase: C7S18_01245.
  3-Oxopimeloyl-CoA <=> Glutaryl-CoA. 3-Oxopimeloyl-CoA + CoA <=> Glutaryl-CoA + Acetyl-CoA (R05586, EC 2.3.1.16). Catalysed by acetyl-CoA acyltransferase: C7S18_01250.
  Biotin <=> Biotinyl-5'-AMP. ATP + Biotin <=> Diphosphate + Biotinyl-5'-AMP (R01074, EC 6.3.4.15). Catalysed by BirA family transcriptional regulator, biotin operon repressor / biotin---[acetyl-CoA-carboxylase] ligase: C7S18_20700.
  Biotinyl-5'-AMP <=> Holo-[carboxylase]. Biotinyl-5'-AMP + Apo-[carboxylase] <=> AMP + Holo-[carboxylase] (R05145, EC 6.3.4.15). Catalysed by BirA family transcriptional regulator, biotin operon repressor / biotin---[acetyl-CoA-carboxylase] ligase: C7S18_20700.
  (S)-Ureidoglycolate <=> Urea. (S)-Ureidoglycolate <=> Glyoxylate + Urea (R00776, EC 4.3.2.3). Catalysed by ureidoglycolate lyase: C7S18_03235.
  HCO3- <=> CO2. HCO3- + H+ <=> CO2 + H2O (R10092, EC 4.2.1.1). Catalysed by carbonic anhydrase: C7S18_00570.
  Starch <=> Cyclomaltodextrin (R11260, EC 2.4.1.19). Catalysed by cyclomaltodextrin glucanotransferase: C7S18_12640.
  Maltose <=> D-Glucose. Maltose + H2O <=> 2 D-Glucose (R00028, EC 3.2.1.20). Catalysed by alpha-glucosidase: C7S18_13185, C7S18_14140.
  S-Adenosyl-L-homocysteine <=> S-Inosyl-L-homocysteine. S-Adenosyl-L-homocysteine + H2O <=> S-Inosyl-L-homocysteine + Ammonia (R00193, EC 3.5.4.28). Catalysed by 5-methylthioadenosine/S-adenosylhomocysteine deaminase: C7S18_13165.
  7,8-Dihydrobiopterin <=> Biopterin. 7,8-Dihydrobiopterin + NADP+ <=> Biopterin + NADPH + H+ (R12644, EC 1.5.1.33). Catalysed by pteridine reductase: C7S18_01860.
  Tetrahydrobiopterin <=> Biopterin. Tetrahydrobiopterin + 2 NADP+ <=> Biopterin + 2 NADPH + 2 H+ (R01812, EC 1.5.1.33). Catalysed by pteridine reductase: C7S18_01860.
  Tetrahydrobiopterin <=> 4a-Hydroxytetrahydrobiopterin. L-Phenylalanine + Tetrahydrobiopterin + Oxygen <=> L-Tyrosine + 4a-Hydroxytetrahydrobiopterin (R07211, EC 1.14.16.1). Catalysed by phenylalanine-4-hydroxylase: C7S18_20715.
  4a-Hydroxytetrahydrobiopterin <=> Dihydrobiopterin. 4a-Hydroxytetrahydrobiopterin <=> Dihydrobiopterin + H2O (R04734, EC 4.2.1.96). Catalysed by 4a-hydroxytetrahydrobiopterin dehydratase: C7S18_13120.
  Tetrahydrobiopterin <=> 7,8-Dihydrobiopterin. Tetrahydrobiopterin + NADP+ <=> 7,8-Dihydrobiopterin + NADPH + H+ (R11765, EC 1.5.1.3, 1.5.1.33). Catalysed by dihydrofolate reductase: C7S18_22600; pteridine reductase: C7S18_01860.
  L-Ornithine <=> L-Proline. L-Ornithine <=> L-Proline + Ammonia (R00671, EC 4.3.1.12). Catalysed by ornithine cyclodeaminase: C7S18_00305.
  Naringenin <=> Naringenin 7-O-beta-D-glucoside. Naringenin 7-O-beta-D-glucoside + H2O <=> Naringenin + beta-D-Glucose (R13081, EC 3.2.1.21). Catalysed by beta-glucosidase: C7S18_17405.
  (S)-4-Hydroxymandelonitrile <=> Dhurrin. Dhurrin + H2O <=> (S)-4-Hydroxymandelonitrile + beta-D-Glucose (R10035, EC 3.2.1.21). Catalysed by beta-glucosidase: C7S18_17405.
  S-(Hydroxymethyl)glutathione <=> S-Formylglutathione. S-(Hydroxymethyl)glutathione + NAD+ <=> S-Formylglutathione + NADH + H+ (R06983, EC 1.1.1.284). Catalysed by S-(hydroxymethyl)glutathione dehydrogenase / alcohol dehydrogenase: C7S18_14150.
  S-Formylglutathione <=> Formate. S-Formylglutathione + H2O <=> Formate + Glutathione (R00527, EC 3.1.2.12). Catalysed by S-formylglutathione hydrolase: fghA (C7S18_14145).
  Dimethylamine <=> Methylamine. Dimethylamine + H2O + Electron-transferring flavoprotein <=> Methylamine + Formaldehyde + Reduced electron-transferring flavoprotein (R01588, EC 1.5.8.1). Catalysed by dimethylamine/trimethylamine dehydrogenase: C7S18_14515.
  Trimethylamine <=> Dimethylamine. Trimethylamine + H2O + Electron-transferring flavoprotein <=> Dimethylamine + Formaldehyde + Reduced electron-transferring flavoprotein (R02511, EC 1.5.8.2). Catalysed by dimethylamine/trimethylamine dehydrogenase: C7S18_14515.
  Molybdoenzyme molybdenum cofactor <=> Guanylyl molybdenum cofactor. Molybdoenzyme molybdenum cofactor + GTP <=> Guanylyl molybdenum cofactor + Diphosphate (R11581, EC 2.7.7.77). Catalysed by molybdenum cofactor guanylyltransferase: mobA (C7S18_09345).
  Molybdoenzyme molybdenum cofactor <=> Cytidylyl molybdenum cofactor. Molybdoenzyme molybdenum cofactor + CTP <=> Cytidylyl molybdenum cofactor + Diphosphate (R11582, EC 2.7.7.76). Catalysed by molybdenum cofactor cytidylyltransferase: C7S18_03525.
  5-Oxoproline <=> L-Glutamate. ATP + 5-Oxoproline + 2 H2O <=> ADP + Orthophosphate + L-Glutamate (R00251, EC 3.5.2.9). Catalysed by 5-oxoprolinase (ATP-hydrolysing) subunit A: C7S18_22895; 5-oxoprolinase (ATP-hydrolysing) subunit B: C7S18_22905; 5-oxoprolinase (ATP-hydrolysing) subunit C: C7S18_22900.
  Propanoate <=> Propanoyl-CoA. ATP + Propanoate + CoA <=> AMP + Diphosphate + Propanoyl-CoA (R00925, EC 6.2.1.1). Catalysed by acetyl-CoA synthetase: acs.
  D-Tagatose 6-phosphate <=> D-Tagatose 1,6-bisphosphate. D-Tagatose 6-phosphate + ATP <=> D-Tagatose 1,6-bisphosphate + ADP (R03236, EC 2.7.1.11). Catalysed by ATP-dependent phosphofructokinase / diphosphate-dependent phosphofructokinase: C7S18_00400.
  myo-Inositol 4-phosphate <=> myo-Inositol. myo-Inositol 4-phosphate + H2O <=> myo-Inositol + Orthophosphate (R01186, EC 3.1.3.25). Catalysed by myo-inositol-1(or 4)-monophosphatase: C7S18_15495.
  N-Carbamoylputrescine <=> Putrescine. N-Carbamoylputrescine + H2O <=> Putrescine + CO2 + Ammonia (R01152, EC 3.5.1.53). Catalysed by N-carbamoylputrescine amidase: C7S18_16795.
  4-Aminobutyraldehyde <=> 4-Aminobutanoate. 4-Aminobutyraldehyde + NAD+ + H2O <=> 4-Aminobutanoate + NADH + H+ (R02549, EC 1.2.1.-). Catalysed by 4-guanidinobutyraldehyde dehydrogenase / NAD-dependent aldehyde dehydrogenase: C7S18_09045.
  Putrescine <=> 4-Aminobutyraldehyde. Putrescine + 2-Oxoglutarate <=> 4-Aminobutyraldehyde + L-Glutamate (R01155, EC 2.6.1.82). Catalysed by putrescine aminotransferase: C7S18_08445.
  Putrescine <=> 4-Aminobutyraldehyde. Putrescine + Pyruvate <=> 4-Aminobutyraldehyde + L-Alanine (R08714, EC 2.6.1.113). Catalysed by putrescine---pyruvate transaminase: C7S18_04290.
  3,4-Dihydroxymandelaldehyde <=> 3,4-Dihydroxyphenylethyleneglycol. 3,4-Dihydroxyphenylethyleneglycol + NAD+ <=> 3,4-Dihydroxymandelaldehyde + NADH + H+ (R04880, EC 1.1.1.1). Catalysed by S-(hydroxymethyl)glutathione dehydrogenase / alcohol dehydrogenase: C7S18_14150.
  Creatinine <=> N-Methylhydantoin. Creatinine + H2O <=> N-Methylhydantoin + Ammonia (R02922, EC 3.5.4.21). Catalysed by cytosine/creatinine deaminase: C7S18_03315.
  L-Glutamate 5-semialdehyde <=> L-Glutamate. L-Glutamate 5-semialdehyde + NAD+ + H2O <=> L-Glutamate + NADH + H+ (R00245, EC 1.2.1.88). Catalysed by RHH-type transcriptional regulator, proline utilization regulon repressor / proline dehydrogenase / delta 1-pyrroline-5-carboxylate dehydrogenase: C7S18_03630.
  3'-Phosphoadenylyl sulfate <=> Adenylyl sulfate. 3'-Phosphoadenylyl sulfate + H2O <=> Adenylyl sulfate + Orthophosphate (R00508, EC 3.1.3.7). Catalysed by 3'(2'), 5'-bisphosphate nucleotidase: cysQ (C7S18_04315).
  sn-Glycerol 3-phosphate <=> Glycerone phosphate. sn-Glycerol 3-phosphate + NAD+ <=> Glycerone phosphate + NADH + H+ (R00842, EC 1.1.1.94). Catalysed by glycerol-3-phosphate dehydrogenase (NAD(P)+): C7S18_00275.
  sn-Glycerol 3-phosphate <=> Glycerone phosphate. sn-Glycerol 3-phosphate + NADP+ <=> Glycerone phosphate + NADPH + H+ (R00844, EC 1.1.1.94). Catalysed by glycerol-3-phosphate dehydrogenase (NAD(P)+): C7S18_00275.
  sn-Glycerol 3-phosphate <=> Glycerone phosphate. sn-Glycerol 3-phosphate + FAD <=> Glycerone phosphate + FADH2 (R00848, EC 1.1.5.3). Catalysed by glycerol-3-phosphate dehydrogenase subunit C: C7S18_07550.
  sn-Glycerol 3-phosphate <=> 1-Acyl-sn-glycerol 3-phosphate. Acyl phosphate + sn-Glycerol 3-phosphate <=> 1-Acyl-sn-glycerol 3-phosphate + Orthophosphate (R12241, EC 2.3.1.275). Catalysed by acyl phosphate:glycerol-3-phosphate acyltransferase: plsY (C7S18_21820).
  1,2-Diacyl-sn-glycerol <=> Phosphatidate. ATP + 1,2-Diacyl-sn-glycerol <=> ADP + Phosphatidate (R02240, EC 2.7.1.107). Catalysed by diacylglycerol kinase (ATP): C7S18_09090.
  N-Acetyl-D-glucosamine 6-phosphate <=> D-Glucosamine 6-phosphate. N-Acetyl-D-glucosamine 6-phosphate + H2O <=> D-Glucosamine 6-phosphate + Acetate (R02059, EC 3.5.1.25). Catalysed by N-acetylglucosamine-6-phosphate deacetylase: nagA (C7S18_16355).
  3-(Methylthio)propanoate <=> 1,2-Dihydroxy-5-(methylthio)pent-1-en-3-one. 1,2-Dihydroxy-5-(methylthio)pent-1-en-3-one + Oxygen <=> 3-(Methylthio)propanoate + Formate + CO (R07363, EC 1.13.11.53). Catalysed by 1,2-dihydroxy-3-keto-5-methylthiopentene dioxygenase: C7S18_13655.
  Globotriaosylceramide <=> Globoside. H2O + Globoside <=> N-Acetyl-D-galactosamine + Globotriaosylceramide (R05963, EC 3.2.1.52). Catalysed by hexosaminidase: C7S18_16335.
  GM3 <=> GM2. GM2 + H2O <=> GM3 + N-Acetyl-D-galactosamine (R06004, EC 3.2.1.52). Catalysed by hexosaminidase: C7S18_16335.
